AGORA2 Klebsiella oxytoca 11492 1: Methionine and cysteine metabolism
Organism: Klebsiella oxytoca 11492 1
27 reactions and 38 genes.
Reactions are grouped by the subsystem they have in other AGORA2 strains.

reaction | equation | compartment | EC | gene rule | PMID
HKMPPI: 2-Hydroxy-3-keto-5-methylthiopentenyl-1-phosphate isomerase | 2-Hydroxy-3-keto-5-methylthiopentenyl-1-phosphate -> 2,3-diketo-5-methylthio-1-phosphopentane | cytoplasm | 5.3.2.5 | O3W_RS0120075 | -
DKMPPD3: Acireductone Synthase (Homo Sapiens) | 2,3-diketo-5-methylthio-1-phosphopentane + H2O -> 1,2-Dihydroxy-5-(Methylthio)Pent-1-En-3-One + H+ + phosphate | cytoplasm | - | O3W_RS0120075 | -
DKMPPD2: Acireductone Dixoygenase 1 (Homo Sapiens) | 1,2-Dihydroxy-5-(Methylthio)Pent-1-En-3-One + O2 -> 2-keto-4-methylthiobutyrate + Formate + H+ | cytoplasm | - | O3W_RS0120070 | -
UNK3: 2-keto-4-methylthiobutyrate transamination | 2-keto-4-methylthiobutyrate + L-glutamate -> 2-Oxoglutarate + L-methionine | cytoplasm | 2.6.1.5, 2.6.1.57 | O3W_RS0120080 | -
METAT: Methionine Adenosyltransferase | ATP + H2O + L-methionine -> S-Adenosyl-L-methionine + phosphate + Diphosphate | cytoplasm | 2.5.1.6 | O3W_RS0105855 | -
5MTHCYST: Methyltransferase | 5 Methyltetrahydropteroyltri L glutamate + S-Adenosyl-L-homocysteine + H+ <-> S-Adenosyl-L-methionine + Tetrahydropteroyltri L glutamate | cytoplasm | 2.1.1.- | O3W_RS0114855 or O3W_RS0109395 | -
HCYSMT: homocysteine S-methyltransferase | S-Adenosyl-L-methionine + L-homocysteine -> S-Adenosyl-L-homocysteine + H+ + L-methionine | cytoplasm | 2.1.1.10 | 1134455.3.2611.peg | -
AHC: Adenosylhomocysteinase | S-Adenosyl-L-homocysteine + H2O <-> Adenosine + L-homocysteine | cytoplasm | 3.3.1.1 | O3W_RS0119070 | -
CYSTS: Cystathionine Beta-Synthase | L-homocysteine + L-serine -> L-cystathionine + H2O | cytoplasm | 4.2.1.22 | 1134455.3.1320_8.peg or 1134455.3.2744_7.peg or 1134455.3.4523_7.peg or 1134455.3.4532_5.peg | -
CYSTGL: Cystathionine G-Lyase | L-cystathionine + H2O -> 2-Oxobutanoate + L-cysteine + Ammonium | cytoplasm | 4.4.1.1 | O3W_RS0106715 or O3W_RS0129490 | -
SHSL4r: O-succinylhomoserine lyase (elimination), reversible | H2O + O-Succinyl-L-homoserine <-> 2-Oxobutanoate + H+ + Ammonium + Succinate | cytoplasm | 4.2.99.9 | O3W_RS0124580 | -
SHSL1r: O-succinylhomoserine lyase reversible | L-cysteine + O-Succinyl-L-homoserine <-> L-cystathionine + H+ + Succinate | cytoplasm | 4.2.99.9 | O3W_RS0124580 | -
CYSTL: cystathionine b-lyase | L-cystathionine + H2O -> L-homocysteine + Ammonium + Pyruvate | cytoplasm | 4.4.1.8 | 1134455.3.1340_18.peg | -
HCYSMT2: Homocysteine Methyltransferase | L-homocysteine + S-Methyl-L-methionine -> H+ + 2 L-methionine | cytoplasm | 2.1.1.10 | O3W_RS0113305 | -
METSOXR1r: L-methionine-S-oxide reductase, reversible | L-Methionine Sulfoxide + Reduced thioredoxin <-> H2O + L-methionine + Oxidized thioredoxin | cytoplasm | 1.8.4.13, 1.8.4.14 | O3W_RS0121135 | -
CYSS3r: cysteine synthase (Thiosulfate) | O-Acetyl-L-serine + Reduced thioredoxin + thiosulfate(2-) <-> Acetate + L-cysteine + H+ + Sulfite + Oxidized thioredoxin | cytoplasm | 2.5.1.47 | O3W_RS0123300 | -
CYSDS: Cysteine Desulfhydrase | L-cysteine + H2O -> Hydrogen sulfide + Ammonium + Pyruvate | cytoplasm | 4.4.1.1 | O3W_RS0129490 or O3W_RS0106715 or O3W_RS0106805 | -
CYSS: cysteine synthase | O-Acetyl-L-serine + Hydrogen sulfide -> Acetate + L-cysteine + H+ | cytoplasm | 2.5.1.47 | 1134455.3.1320_8.peg or 1134455.3.2744_7.peg or 1134455.3.4523_7.peg or 1134455.3.4532_5.peg | -
METB1: O-Acetyl-L-homoserine succinate-lyase (adding cysteine) | O-Acetyl-L-homoserine + L-cysteine -> Acetate + L-cystathionine + H+ | cytoplasm | 2.5.1.48 | 1134455.3.3685.peg or 1134455.3.4785.peg or 1134455.3.5671.peg | -
METS: Methionine Synthase | 5-Methyltetrahydrofolate + L-homocysteine -> H+ + L-methionine + 5,6,7,8-Tetrahydrofolate | cytoplasm | 2.1.1.13 | 1134455.3.2352.peg | -
MTHPTGHM: 5 methyltetrahydropteroyltriglutamate homocysteine S methyltransferase | 5 Methyltetrahydropteroyltri L glutamate + L-homocysteine -> L-methionine + Tetrahydropteroyltri L glutamate | cytoplasm | 2.1.1.14 | 1134455.3.1843_18.peg or 1134455.3.2912_20.peg or 1134455.3.2920_18.peg | -
AHCYSNS_r: S-adenosylhomocysteine nucleosidase reversible | S-Adenosyl-L-homocysteine + H2O <-> Adenine + S-Ribosyl-L-homocysteine | cytoplasm | 3.2.2.9 | O3W_RS0115910 and O3W_RS0115910 | -
RHCCE: S-ribosylhomocysteine cleavage enzyme | S-Ribosyl-L-homocysteine -> 4,5-dihydroxy-2,3-pentanedione + L-homocysteine | cytoplasm | 4.4.1.21 | O3W_RS0122060 | -
HSST: homoserine O-succinyltransferase | L-homoserine + Succinyl-CoA -> CoA + O-Succinyl-L-homoserine | cytoplasm | 2.3.1.46 | 1134455.3.2358.peg | -
RE3009C | Phosphoadenosine phosphosulfate + Reduced thioredoxin -> 2 H+ + adenosine 3,5-bismonophosphate(4-) + Sulfite + Oxidized thioredoxin | cytoplasm | - | unknown gene and O3W_RS0102465 | -
SERATi: Serine acetyltransferase (EC 2.3.1.30) | Acetyl-CoA + L-serine -> O-Acetyl-L-serine + CoA | cytoplasm | 2.3.1.30 | 1134455.3.4363_4.peg or 1134455.3.4588_4.peg or 1134455.3.4662_1.peg or 1134455.3.623_1.peg | -
r0060: L-Serine Ammonia-Lyase Ec:4.3.1.17 | L-serine -> Ammonium + Pyruvate | cytoplasm | 4.3.1.17 | (O3W_RS0110050 or O3W_RS0125795 or O3W_RS0116835) and (O3W_RS0116835 or O3W_RS0110050 or O3W_RS0125795) | -

Genes: O3W_RS0114855, O3W_RS0109395, O3W_RS0119070, O3W_RS0115910, O3W_RS0129490, O3W_RS0106715, O3W_RS0106805, 1134455.3.1320_8.peg, 1134455.3.2744_7.peg, 1134455.3.4523_7.peg, 1134455.3.4532_5.peg, O3W_RS0123300, 1134455.3.1340_18.peg, O3W_RS0120070, O3W_RS0120075, 1134455.3.2611.peg, O3W_RS0113305, 1134455.3.2358.peg, O3W_RS0105855, 1134455.3.3685.peg, 1134455.3.4785.peg, 1134455.3.5671.peg, 1134455.3.2352.peg, O3W_RS0121135, 1134455.3.1843_18.peg, 1134455.3.2912_20.peg, 1134455.3.2920_18.peg, O3W_RS0102465, O3W_RS0122060, 1134455.3.4363_4.peg, 1134455.3.4588_4.peg, 1134455.3.4662_1.peg, 1134455.3.623_1.peg, O3W_RS0124580, O3W_RS0120080, O3W_RS0110050, O3W_RS0125795, O3W_RS0116835